Pathway: Exopolysaccharide biosynthesis - Enterobacter sp. YSU
KEGG pathway enty00543
Organism: Enterobacter sp. YSU (Prokaryotes > Bacteria > Enterobacteria > Enterobacter)
Projected from a reference pathway through KEGG orthologs, so not all of it need apply to this organism.
Only part of this genome's gene assignments is listed here.
Class: Metabolism > Glycan biosynthesis and metabolism

Extracellular polysaccharides or exopolysaccharides (EPS) are diverse macromolecules synthesized by microorganisms and secreted into the surrounding environment. Major parts of biofilms for bacterial communities are formed by exopolysaccharides, such as colonic acid, alginate, Psl polysaccharide, poly-N-acetyl-glucosamine and vibrio polysaccharide. Other examples of EPSs include amylovoran and stewartan in plant-pathogenic bacteria, as well as industrially used xanthan.

Genes:
- cysE (H2Z33_06965): serine O-acetyltransferase [K00640; EC 2.3.1.30]
- wecA (H2Z33_06930): UDP-GlcNAc:undecaprenyl-phosphate/decaprenyl-phosphate GlcNAc-1-phosphate transferase [K02851; EC 2.7.8.33, 2.7.8.35]
- rffM (H2Z33_06885): UDP-N-acetyl-D-mannosaminouronate:lipid I N-acetyl-D-mannosaminouronosyltransferase [K02852; EC 2.4.1.180]
- wcaJ (H2Z33_16745): undecaprenyl-phosphate glucose phosphotransferase [K03606; EC 2.7.8.31]
- wcaF (H2Z33_16710): putative colanic acid biosynthesis acetyltransferase WcaF [K03818; EC 2.3.1.-]
- wcaB (H2Z33_16690): putative colanic acid biosynthesis acetyltransferase WcaB [K03819; EC 2.3.1.-]
- pgaC (H2Z33_12445): poly-beta-1,6-N-acetyl-D-glucosamine synthase [K11936; EC 2.4.1.-]
- pgaD (H2Z33_12440): biofilm PGA synthesis protein PgaD [K11937]
- wcaE (H2Z33_16705): putative colanic acid biosynthesis glycosyltransferase WcaE [K13683; EC 2.4.-.-]
- wcaC (H2Z33_16695): putative colanic acid biosynthesis glycosyltransferase WcaC [K13684; EC 2.4.-.-]
- wcaK (H2Z33_16755): colanic acid/amylovoran biosynthesis protein WcaK/AmsJ [K16710]
- wcaA (H2Z33_16685): putative colanic acid biosynthesis glycosyltransferase WcaA [K25875]
